One subsystem of 462367.0 (lanl/friendlyNets), a genome-scale metabolic model of Flavisolibacter ginsengisoli: 32 reactions and 13 genes.
The model file names no subsystems; reactions are grouped by the subsystem or pathway that their identifiers have in BiGG, VMH, KEGG or MetaCyc, so a group may be only a fragment of its pathway.

1. (3R)-3-Hydroxybutanoyl-[acyl-carrier-protein] hydro-lyase, EC 2.3.1.85, 2.3.1.86, 4.2.1.58
   (R)-3-Hydroxyoctanoyl-[acyl-carrier protein] <-> (2E)-Octenoyl-[acp] + H2O  (cytosol)
   Genes: SHF36611.1

2. Octanoyl-[acyl-carrier protein]:malonyl-CoA C-acyltransferase(decarboxylating, oxoacyl- and enoyl-reducing), EC 1.3.1.9, 2.3.1.86
   NADH + H+ + (2E)-Octenoyl-[acp] -> Octanoyl-ACP + NAD  (cytosol)
   Genes: SHF83529.1

3. Octanoyl-[acyl-carrier protein]:malonyl-[acyl-carrier-protein] C-acyltransferase (decarboxylating), EC 2.3.1.179, 2.3.1.180, 2.3.1.41
   Octanoyl-ACP + Malonyl-acyl-carrierprotein- -> CO2 + 3-oxodecanoyl-acp + ACP  (cytosol)
   Genes: SHF35876.1

4. (3R)-3-Hydroxydecanoyl-[acyl-carrier-protein]:NADP+ oxidoreductase, EC 1.1.1.100, 2.3.1.85, 2.3.1.86
   (R)-3-Hydroxydecanoyl-[acyl-carrier protein] + NADP <-> 3-oxodecanoyl-acp + NADPH + H+  (cytosol)
   Genes: SHF20829.1

5. [Acyl-carrier-protein] acetyltransferase
   hexadecanoyl-acp + CoA + H+ <-> Palmitoyl-CoA + ACP  (cytosol)
   Genes: SHF89327.1

6. Malonyl-CoA:[acyl-carrier-protein] S-malonyltransferase, EC 2.3.1.39, 2.3.1.85, 2.3.1.86
   H+ + Malonyl-CoA + ACP <-> CoA + Malonyl-acyl-carrierprotein-  (cytosol)
   Genes: SHF35904.1 or SHF89327.1

7. butyryl-[acyl-carrier protein]:malonyl-[acyl-carrier-protein] C-acyltransferase (decarboxylating), EC 2.3.1.179, 2.3.1.180, 2.3.1.41
   Butyryl-ACP + Malonyl-acyl-carrierprotein- -> 3-Oxohexanoyl-[acp] + CO2 + ACP  (cytosol)
   Genes: SHF35876.1

8. (3R)-3-Hydroxyhexanoyl-[acyl-carrier-protein]:NADP+ oxidoreductase, EC 1.1.1.100, 2.3.1.85, 2.3.1.86
   D-3-Hydroxyhexanoyl-[acp] + NADP <-> NADPH + 3-Oxohexanoyl-[acp]  (cytosol)
   Genes: SHF20829.1

9. acetyl-CoA:[acyl-carrier-protein] S-acetyltransferase, EC 2.3.1.179, 2.3.1.180, 2.3.1.38
   Acetyl-CoA + ACP <-> CoA + Acetyl-ACP  (cytosol)
   Genes: SHF35904.1

10. Acyl-[acyl-carrier-protein]:malonyl-[acyl-carrier-protein] C-acyltransferase (decarboxylating), EC 2.3.1.179, 2.3.1.180, 2.3.1.41
   Acetyl-ACP + Malonyl-acyl-carrierprotein- -> CO2 + Acetoacetyl-ACP + ACP  (cytosol)
   Genes: SHF35876.1

11. (3R)-3-Hydroxybutanoyl-[acyl-carrier protein]:NADP+ oxidoreductase, EC 1.1.1.100, 2.3.1.85, 2.3.1.86
   NADP + (R)-3-Hydroxybutanoyl-[acyl-carrier protein] <-> NADPH + Acetoacetyl-ACP  (cytosol)
   Genes: SHF20829.1

12. hexanoyl-[acyl-carrier protein]:malonyl-[acyl-carrier-protein] C-acyltransferase (decarboxylating), EC 2.3.1.179, 2.3.1.180, 2.3.1.41
   Hexanoyl-ACP + H+ + Malonyl-acyl-carrierprotein- -> 3-oxooctanoyl-acp + CO2 + ACP  (cytosol)
   Genes: SHF35876.1

13. (3R)-3-Hydroxyoctanoyl-[acyl-carrier-protein]:NADP+ oxidoreductase, EC 1.1.1.100, 2.3.1.85, 2.3.1.86
   NADP + (R)-3-Hydroxyoctanoyl-[acyl-carrier protein] <-> NADPH + H+ + 3-oxooctanoyl-acp  (cytosol)
   Genes: SHF20829.1

14. FabH, EC 2.3.1.180
   Acetyl-CoA + Malonyl-acyl-carrierprotein- -> Acetoacetyl-ACP + CoA + CO2  (cytosol)
   Genes: SHF61712.1 or SHF18639.1 or SHE39146.1

15. Decanoyl-[acyl-carrier protein]:malonyl-[acyl-carrier-protein] C-acyltransferase (decarboxylating), EC 2.3.1.179, 2.3.1.180, 2.3.1.41
   Decanoyl-ACP + Malonyl-acyl-carrierprotein- -> 3-oxododecanoyl-acp + CO2 + ACP  (cytosol)
   Genes: SHF35876.1

16. (3R)-3-Hydroxydodecanoyl-[acyl-carrier-protein]:NADP+ oxidoreductase, EC 1.1.1.100, 2.3.1.85, 2.3.1.86
   D-3-Hydroxydodecanoyl-[acp] + NADP <-> NADPH + 3-oxododecanoyl-acp  (cytosol)
   Genes: SHF20829.1

17. dodecanoyl-[acyl-carrier-protein]:malonyl-[acyl-carrier-protein] C-acyltransferase (decarboxylating), EC 2.3.1.179, 2.3.1.180, 2.3.1.41
   Dodecanoyl-ACP + Malonyl-acyl-carrierprotein- -> 3-oxotetradecanoyl-acp + CO2 + ACP  (cytosol)
   Genes: SHF35876.1

18. (3R)-3-Hydroxytetradecanoyl-[acyl-carrier-protein]:NADP+ oxidoreductase, EC 1.1.1.100, 2.3.1.85, 2.3.1.86
   NADP + HMA <-> NADPH + 3-oxotetradecanoyl-acp  (cytosol)
   Genes: SHF20829.1

19. Tetradecanoyl-[acyl-carrier protein]:malonyl-[acyl-carrier-protein] C-acyltransferase (decarboxylating), EC 2.3.1.179, 2.3.1.180, 2.3.1.41
   Myristoyl-ACP + Malonyl-acyl-carrierprotein- -> CO2 + 3-oxohexadecanoyl-acp + ACP  (cytosol)
   Genes: SHF35876.1

20. (3R)-3-Hydroxypalmitoyl-[acyl-carrier-protein]:NADP+ oxidoreductase, EC 1.1.1.100, 2.3.1.85, 2.3.1.86
   R-3-hydroxypalmitoyl-acyl-carrierprotein- + NADP <-> 3-oxohexadecanoyl-acp + NADPH  (cytosol)
   Genes: SHF20829.1

21. (3R)-3-Hydroxybutanoyl-[acyl-carrier-protein] hydro-lyase, EC 4.2.1.58
   (R)-3-Hydroxybutanoyl-[acyl-carrier protein] <-> But-2-enoyl-[acyl-carrier protein] + H2O  (cytosol)
   Genes: SHF36611.1

22. Butyryl-[acyl-carrier protein]:malonyl-CoA C-acyltransferase(decarboxylating, oxoacyl- and enoyl-reducing), EC 1.3.1.9, 2.3.1.86
   NADH + 2 H+ + But-2-enoyl-[acyl-carrier protein] -> NAD + Butyryl-ACP  (cytosol)
   Genes: SHF83529.1

23. Decanoyl-[acyl-carrier protein]:malonyl-CoA C-acyltransferase(decarboxylating, oxoacyl- and enoyl-reducing), EC 1.3.1.9, 2.3.1.86
   (2E)-Decenoyl-[acp] + NADH + 2 H+ -> NAD + Decanoyl-ACP  (cytosol)
   Genes: SHF83529.1

24. (3R)-3-Hydroxybutanoyl-[acyl-carrier-protein] hydro-lyase, EC 2.3.1.85, 2.3.1.86, 4.2.1.58
   D-3-Hydroxyhexanoyl-[acp] <-> (2E)-Hexenoyl-[acp] + H2O  (cytosol)
   Genes: SHF36611.1

25. Hexanoyl-[acyl-carrier protein]:malonyl-CoA C-acyltransferase(decarboxylating, oxoacyl- and enoyl-reducing), EC 1.3.1.9, 2.3.1.86
   NADH + H+ + (2E)-Hexenoyl-[acp] -> NAD + Hexanoyl-ACP  (cytosol)
   Genes: SHF83529.1

26. Palmitate:CoA ligase (AMP-forming), EC 6.2.1.3
   Palmitate + ATP + CoA -> PPi + AMP + H+ + Palmitoyl-CoA  (cytosol)
   Genes: SHF33956.1 or SHE69194.1

27. (3R)-3-Hydroxybutanoyl-[acyl-carrier-protein] hydro-lyase, EC 2.3.1.85, 2.3.1.86, 4.2.1.58
   D-3-Hydroxydodecanoyl-[acp] <-> H2O + (2E)-Dodecenoyl-[acp]  (cytosol)
   Genes: SHF36611.1

28. Dodecanoyl-[acyl-carrier protein]:malonyl-CoA C-acyltransferase(decarboxylating, oxoacyl- and enoyl-reducing), EC 1.3.1.9, 2.3.1.86
   (2E)-Dodecenoyl-[acp] + NADH + 2 H+ -> Dodecanoyl-ACP + NAD  (cytosol)
   Genes: SHF83529.1

29. Acetyl-CoA:carbon-dioxide ligase (ADP-forming), EC 6.4.1.2
   ATP + Acetyl-CoA + H2CO3 -> ADP + Phosphate + H+ + Malonyl-CoA  (cytosol)
   Genes: SHF86271.1 or SHF11592.1

30. Tetradecanoyl-[acyl-carrier protein]:malonyl-CoA C-acyltransferase(decarboxylating, oxoacyl- and enoyl-reducing), EC 1.3.1.9, 2.3.1.86
   (2E)-Tetradecenoyl-[acp] + NADH + 2 H+ -> NAD + Myristoyl-ACP  (cytosol)
   Genes: SHF83529.1

31. (3R)-3-Hydroxypalmitoyl-[acyl-carrier-protein] hydro-lyase, EC 2.3.1.85, 2.3.1.86, 4.2.1.61
   R-3-hydroxypalmitoyl-acyl-carrierprotein- <-> H2O + (2E)-Hexadecenoyl-[acp]  (cytosol)
   Genes: SHF36611.1

32. Hexadecanoyl-[acyl-carrier protein]:malonyl-CoA C-acyltransferase(decarboxylating, oxoacyl- and enoyl-reducing), EC 1.3.1.9, 2.3.1.86
   (2E)-Hexadecenoyl-[acp] + NADH + H+ -> NAD + hexadecanoyl-acp  (cytosol)
   Genes: SHF83529.1

Subsystem: Fatty acid biosynthesis